Lipopolysaccharide biosynthesis in Prevotella sp. CAG:1124 (metagenomic species pangenome msp_0568)
Subsystem of Gut microbiome atlas model msp_0568, a genome-scale metabolic model of Prevotella sp. CAG:1124 (metagenomic species pangenome msp_0568). It holds 13 reactions.
The model file names no subsystems; reactions are grouped by the subsystem or pathway that their identifiers have in BiGG, VMH, KEGG or MetaCyc, so a group may be only a fragment of its pathway.

reaction | equation | compartment | EC | gene rule | PMID
2-Dehydro-3-deoxy-D-octonate-8-phosphate | H2O + Phosphoenolpyruvate + D-Arabinose5-phosphate → Phosphate + H+ + 3-Deoxy-D-manno-octulosonate8-phosphate | cytosol | 2.5.1.55, 4.1.2.16 | - | -
3-Deoxy-D-manno-octulosonate-8-phosphate 8-phosphohydrolase | H2O + 3-Deoxy-D-manno-octulosonate8-phosphate → Phosphate + H+ + KDO | cytosol | 3.1.3.45 | - | -
CTP:3-deoxy-D-manno-octulosonate cytidylyltransferase | CTP + KDO → PPi + CMP-KDO | cytosol | 2.7.7.38 | - | -
3-deoxy-D-manno-octulosonic acid transferase | CMP-KDO + Lipid IV(A) ⇌ CMP + KDO-lipid IV(A) | cytosol | 2.-.-.- | - | -
3-deoxy-D-manno-octulosonic acid transferase | CMP-KDO + KDO-lipid IV(A) ⇌ CMP + kdo2-lipid iva | cytosol | 2.-.-.- | - | -
Endotoxin Synthesis (lauroyl transferase) | kdo2-lipid iva + Dodecanoyl-ACP → Lauroyl-KDO2-lipid IV(A) + ACP | cytosol | 2.3.1.- | - | -
sedoheptulose 7-phosphate isomerase | Sedoheptulose7-phosphate ⇌ D-Glycero-D-manno-heptose7-phosphate | cytosol | 5.-.-.- | - | -
(R)-3-Hydroxytetradecanoly-[acyl-carrier-protein]:UDP-N-acetyl- | UDP-N-acetylglucosamine + HMA → UDP-3-O-(beta-hydroxymyristoyl)-N-acetylglucosamine + ACP | cytosol | 2.3.1.129 | - | -
UDP-3-O-acetylglucosamine deacetylase | H2O + UDP-3-O-(beta-hydroxymyristoyl)-N-acetylglucosamine → Acetate + UDP-3-O-(beta-hydroxymyristoyl)-D-glucosamine | cytosol | 3.5.1.- | - | -
UDP-3-O-(3-hydroxymyristoyl)glucosamine acyltransferase | UDP-3-O-(beta-hydroxymyristoyl)-D-glucosamine + HMA → H+ + UDP-2,3-bis(3-hydroxytetradecanoyl)glucosamine + ACP | cytosol | 2.3.1.- | - | -
UDP-2,3-bis(3-hydroxytetradecanoyl)glucosamine diphosphatase | H2O + UDP-2,3-bis(3-hydroxytetradecanoyl)glucosamine → UMP + Lipid X | cytosol | 3.6.1.- | - | -
UDP-2,3-bis(3-hydroxytetradecanoyl)-beta-D-glucosamine:2,3-bis-(3- | UDP-2,3-bis(3-hydroxytetradecanoyl)glucosamine + Lipid X ⇌ UDP + Lipid A disaccharide | cytosol | 2.4.1.182 | - | -
ATP:2,3,2',3'-tetrakis(3-hydroxytetradecanoyl)-D-glucosaminyl-beta- | ATP + Lipid A disaccharide → ADP + Lipid IV(A) | cytosol | 2.7.1.130 | - | -